AGORA2 Staphylococcus aureus subsp aureus VC40: Peptide metabolism
Organism: Staphylococcus aureus subsp aureus VC40
18 reactions and 3 genes.

1. Hydrolysis of L-alanyl-L-aspartate, EC 3.4.11.23
   L-alanyl-L-aspartate + H2O <-> L-alanine + L-aspartate  (cytosol)
   Genes: SAVC_RS09450 or SAVC_RS04180 or SAVC_RS07380
   MetaNetX MNXR63966

2. Hydrolysis of L-alanyl-L-glutamine, EC 3.4.11.23
   L-alanyl-L-glutamine + H2O <-> L-alanine + L-glutamine  (cytosol)
   Genes: SAVC_RS09450 or SAVC_RS04180 or SAVC_RS07380
   MetaNetX MNXR63967

3. Hydrolysis of L-alanyl-L-glutamate, EC 3.4.11.23
   L-alanyl-L-glutamate + H2O <-> L-alanine + L-glutamate  (cytosol)
   Genes: SAVC_RS09450 or SAVC_RS04180 or SAVC_RS07380
   MetaNetX MNXR46338

4. Hydrolysis of L-alanylglycine, EC 3.4.11.23
   L-alanylglycine + H2O <-> L-alanine + Glycine  (cytosol)
   Genes: SAVC_RS09450 or SAVC_RS04180 or SAVC_RS07380
   MetaNetX MNXR63968

5. Hydrolysis of L-alanyl-L-histidine, EC 3.4.11.23
   L-alanyl-L-histidine + H2O <-> L-alanine + L-histidine  (cytosol)
   Genes: SAVC_RS09450 or SAVC_RS04180 or SAVC_RS07380
   MetaNetX MNXR63969

6. Hydrolysis of L-alanyl-L-leucine, EC 3.4.11.23
   L-alanyl-L-leucine + H2O <-> L-alanine + L-leucine  (cytosol)
   Genes: SAVC_RS09450 or SAVC_RS04180 or SAVC_RS07380
   MetaNetX MNXR14387

7. Hydrolysis of L-alanyl-L-threonine, EC 3.4.11.23
   L-alanyl-L-threonine + H2O <-> L-alanine + L-threonine  (cytosol)
   Genes: SAVC_RS09450 or SAVC_RS04180 or SAVC_RS07380
   MetaNetX MNXR80879

8. Hydrolysis of L-methionyl-L-alanine, EC 3.4.11.23
   H2O + L-methionyl-L-alanine <-> L-alanine + L-methionine  (cytosol)
   Genes: SAVC_RS09450 or SAVC_RS04180 or SAVC_RS07380
   MetaNetX MNXR80876

9. Hydrolysis of Glycyl-L-methionine, EC 3.4.11.23
   Glycyl-L-methionine + H2O <-> Glycine + L-methionine  (cytosol)
   Genes: SAVC_RS09450 or SAVC_RS04180 or SAVC_RS07380
   MetaNetX MNXR63965

10. Hydrolysis of Glycyl-L-asparagine, EC 3.4.11.23
   Glycyl-L-asparagine + H2O <-> L-asparagine + Glycine  (cytosol)
   Genes: SAVC_RS09450 or SAVC_RS04180 or SAVC_RS07380
   MetaNetX MNXR63971

11. Hydrolysis of Glycyl-L-aspartate, EC 3.4.11.23
   Glycyl-L-aspartate + H2O <-> L-aspartate + Glycine  (cytosol)
   Genes: SAVC_RS09450 or SAVC_RS04180 or SAVC_RS07380
   MetaNetX MNXR63975

12. Hydrolysis of Glycyl-L-glutamine, EC 3.4.11.23
   Glycyl-L-glutamine + H2O <-> L-glutamine + Glycine  (cytosol)
   Genes: SAVC_RS09450 or SAVC_RS04180 or SAVC_RS07380
   MetaNetX MNXR63972

13. Hydrolysis of Glycyl-L-glutamate, EC 3.4.11.23
   Glycyl-L-glutamate + H2O <-> L-glutamate + Glycine  (cytosol)
   Genes: SAVC_RS09450 or SAVC_RS04180 or SAVC_RS07380
   MetaNetX MNXR63973

14. Hydrolysis of Glycylleucine, EC 3.4.11.2
   Glycylleucine + H2O <-> Glycine + L-leucine  (cytosol)
   Genes: SAVC_RS09450 or SAVC_RS04180 or SAVC_RS07380
   MetaNetX MNXR100349

15. Hydrolysis of Glycylphenylalanine, EC 3.4.11.2
   Glycylphenylalanine + H2O <-> Glycine + L-phenylalanine  (cytosol)
   Genes: SAVC_RS09450 or SAVC_RS04180 or SAVC_RS07380
   MetaNetX MNXR100357

16. Hydrolysis of Prolylglycine, EC 3.4.13.18
   Glycylproline + H2O <-> Glycine + L-proline  (cytosol)
   Genes: SAVC_RS09450 or SAVC_RS04180 or SAVC_RS07380
   MetaNetX MNXR100360

17. Hydrolysis of Glycyl-L-tyrosine, EC 3.4.11.23
   Glycyl-L-tyrosine + H2O <-> Glycine + L-tyrosine  (cytosol)
   Genes: SAVC_RS09450 or SAVC_RS04180 or SAVC_RS07380
   MetaNetX MNXR29607

18. Gly-Cys aminopeptidase
   Gly-Cys + H2O -> L-cysteine + Glycine  (cytosol)
   Genes: SAVC_RS09450 or SAVC_RS04180 or SAVC_RS07380
   MetaNetX MNXR29604

Genes: SAVC_RS09450, SAVC_RS04180, SAVC_RS07380